One subsystem of AGORA2 Blautia nov ERR1204049, a genome-scale metabolic model of Blautia nov ERR1204049, version 2.01: 11 reactions and 8 genes.

reaction | equation | compartment | EC | gene rule | PMID
Citrate Lyase | Citrate → Acetate + Oxaloacetate | cytosol | 4.1.3.6 | ERR1204049.contigs.RAST.CDS.2256 | -
Malate Dehydrogenase | L-malate + NAD+ ⇌ H+ + NADH + Oxaloacetate | cytosol | 1.1.1.299, 1.1.1.37 | - | -
Oxaloacetate synthase, reversible | Citrate + CoA + H+ ⇌ Acetyl-CoA + H2O + Oxaloacetate | cytosol | 2.3.3.1, 2.3.3.3, 4.1.3.7 | ERR1204049.contigs.RAST.CDS.2340 or ERR1204049.contigs.RAST.CDS.3238 | -
phosphoenolpyruvate carboxykinase | ATP + Oxaloacetate ⇌ ADP + CO2 + Phosphoenolpyruvate | cytosol | 4.1.1.49 | ERR1204049.contigs.RAST.CDS.1106 | -
succinate dehyrdogenase | FADH2 + Ubiquinone-8 ⇌ FAD + Ubiquinol-8 | cytosol | 1.3.99.1 | ERR1204049.contigs.RAST.CDS.2274 and ERR1204049.contigs.RAST.CDS.2275 | -
fumarate reductase | Fumarate + Menaquinol 8 → Menaquinone 8 + Succinate | cytosol | 1.3.99.1 | ERR1204049.contigs.RAST.CDS.2274 or (ERR1204049.contigs.RAST.CDS.2274 and ERR1204049.contigs.RAST.CDS.2275) | -
succinate dehydrogenase | FAD + Succinate ⇌ FADH2 + Fumarate | cytosol | 1.3.5.2 | ERR1204049.contigs.RAST.CDS.2275 and ERR1204049.contigs.RAST.CDS.2274 and unknown gene | -
fumarate reductase | 2-Demethylmenaquinol 8 + Fumarate → 2-Demethylmenaquinone 8 + Succinate | cytosol | 1.3.99.1 | ERR1204049.contigs.RAST.CDS.2274 or (ERR1204049.contigs.RAST.CDS.2274 and ERR1204049.contigs.RAST.CDS.2275) | -
succinate dehydrogenase (irreversible) | Ubiquinone-8 + Succinate → Fumarate + Ubiquinol-8 | cytosol | 1.3.5.2 | ERR1204049.contigs.RAST.CDS.2274 or (ERR1204049.contigs.RAST.CDS.2274 and ERR1204049.contigs.RAST.CDS.2275) | -
fumarate reductase | Fumarate + Ubiquinol-8 → Ubiquinone-8 + Succinate | cytosol | 1.3.99.1 | - | -
Fumarase | Fumarate + H2O ⇌ L-malate | cytosol | 4.2.1.2 | ERR1204049.contigs.RAST.CDS.1902 or ERR1204049.contigs.RAST.CDS.1901 | -

Subsystem: Citric acid cycle